AGORA2 Streptococcus agalactiae CCUG 49072: Miscellaneous
Organism: Streptococcus agalactiae CCUG 49072
9 reactions and 12 genes.

- L-arginine + Glyceraldehyde 3-phosphate <-> proton + L-N2-(2-Carboxyethyl)arginine + hydrogenphosphate in the cytosol. D-Glyceraldehyde 3-phosphate phosphatase, encoded by WP_001226242.1 or murA [WP_000357877.1] or SAG0077_RS112540 or SAG0077_RS112425.
- Carbon dioxide + Water <-> proton + Bicarbonate in the cytosol. Carboxylic Acid Dissociation (EC 4.2.1.1), encoded by SAG0077_RS115175 or (QOR44_RS02155 [WP_000683375.1] or WP_000214742.1).
- tRNA-Containing-N7-Methylguanine + S-Adenosyl-L-homocysteine + proton <-> tRNA-Guanine + S-Adenosyl-L-methionine in the cytosol. S-Adenosyl-L-Methionine:tRNA Guanine N7-Methyltransferase; (EC 2.1.1.33), encoded by WP_000176353.1.
- 2-Hydroxymethylnaphthalene + Nicotinamide adenine dinucleotide <-> 2-Naphthaldehyde + proton + Nicotinamide adenine dinucleotide - reduced in the cytosol. alcohol:NAD+ oxidoreductase, encoded by SAG0077_RS111900 or SAG0077_RS111905 or QOR44_RS07990 [WP_001200719.1].
- 1-Hydroxymethylnaphthalene + Nicotinamide adenine dinucleotide <-> 1-Naphthaldehyde + proton + Nicotinamide adenine dinucleotide - reduced in the cytosol. alcohol:NAD+ oxidoreductase, encoded by QOR44_RS07990 [WP_001200719.1] or SAG0077_RS111905 or SAG0077_RS111900.
- Primary alcohol + Nicotinamide adenine dinucleotide <-> Aldehyde + proton + Nicotinamide adenine dinucleotide - reduced in the cytosol. primary_alcohol:NAD+ oxidoreductase, encoded by QOR44_RS07990 [WP_001200719.1] or SAG0077_RS111900 or SAG0077_RS111905.
- Secondary alcohol + Nicotinamide adenine dinucleotide <-> proton + Ketone + Nicotinamide adenine dinucleotide - reduced in the cytosol. Secondary_alcohol:NAD+ oxidoreductase, encoded by SAG0077_RS111900 or SAG0077_RS111905 or QOR44_RS07990 [WP_001200719.1].
- D-tagatofuranose 6-phosphate(2-) + CTP <-> D-tagatofuranose 1,6-bisphosphate(4-) + CDP + proton in the cytosol. CTP:D-Tagatose 6-Phosphate 1-Phosphotransferase, encoded by SAG0077_RS111420.
- D-tagatofuranose 6-phosphate(2-) + ITP(3-) <-> D-tagatofuranose 1,6-bisphosphate(4-) + proton + IDP(3-) in the cytosol. ITP:D-Tagatose 6-Phosphate 1-Phosphotransferase, encoded by SAG0077_RS111420.